One subsystem of EMBL GEMs Bordetella hinzii F582, a genome-scale metabolic model of Bordetella hinzii F582: 30 reactions and 18 genes.
The model file names no subsystems; reactions are grouped by the subsystem or pathway that their identifiers have in BiGG, VMH, KEGG or MetaCyc, so a group may be only a fragment of its pathway.

- H2O + Two disacharide linked murein units, tripeptide crosslinked tetrapeptide (A2pm->D-ala) (middle of chain) → Two linked disacharide tetrapeptide and tripeptide murein units (uncrosslinked, middle of chain) in the periplasm. Murein D,D-endopeptidase (murein3px4p) (periplasm), encoded by WP_029579461.1 or WP_032955563.1.
- Two linked disacharide tetrapeptide and tripeptide murein units (uncrosslinked, middle of chain) → N-Acetyl-D-glucosamine(anhydrous)N-Acetylmuramyl-tripeptide + N-Acetyl-D-glucosamine(anhydrous)N-Acetylmuramyl-tetrapeptide in the periplasm. Murein lytic transglycosylase (murein4p3p) (periplasm), encoded by mltB or WP_029577613.1 or EL326_RS00500 or WP_029580253.1 or WP_032958764.1.
- N-Acetyl-D-glucosamine(anhydrous)N-Acetylmuramyl-tripeptide + H2O → L-alanine-D-glutamate-meso-2,6-diaminoheptanedioate + N-Acetyl-D-glucosamine(anhydrous)N-Acetylmuramic acid in the periplasm. N-Acetyl-D-glucosamine(anhydrous)N-Acetylmuramyl-tripeptide amidase (periplasm), encoded by EL326_RS11995.
- N-Acetyl-D-glucosamine(anhydrous)N-Acetylmuramic acid [periplasm] + H+ [periplasm] → N-Acetyl-D-glucosamine(anhydrous)N-Acetylmuramic acid [cytosol] + H+ [cytosol]. GlcNAc-anhMurNAc transport in via proton symport (periplasm), encoded by WP_032957918.1.
- N-Acetyl-D-glucosamine(anhydrous)N-Acetylmuramic acid + H2O → N-Acetyl-D-glucosamine + 1,6-anhydrous-N-Acetylmuramate in the cytosol. N-Acetyl-D-glucosamine(anhydrous)N-Acetylmuramyl beta -1,4-N-acetylglucosaminidase, encoded by WP_032959596.1.
- N-Acetyl-D-glucosamine + ATP → N-Acetyl-D-glucosamine 6-phosphate + ADP + H+ in the cytosol. N-acetylglucosamine kinase (EC 2.7.1.59), no gene assigned.
- 1,6-anhydrous-N-Acetylmuramate + ATP + H2O → N-acetylmuramate 6-phosphate + ADP + H+ in the cytosol. 1,6-anhydrous-N-Acetylmuramate kinase, encoded by WP_029580201.1.
- N-Acetyl-D-glucosamine(anhydrous)N-Acetylmuramyl-tripeptide [periplasm] + H+ [periplasm] → N-Acetyl-D-glucosamine(anhydrous)N-Acetylmuramyl-tripeptide [cytosol] + H+ [cytosol]. GlcNAc-anhMurNAc tripeptide transport in via proton symport (periplasm), encoded by WP_032957918.1.
- N-Acetyl-D-glucosamine(anhydrous)N-Acetylmuramyl-tripeptide + H2O → L-alanine-D-glutamate-meso-2,6-diaminoheptanedioate + N-Acetyl-D-glucosamine(anhydrous)N-Acetylmuramic acid in the cytosol. N-Acetyl-D-glucosamine(anhydrous)N-Acetylmuramyl-tripeptide amidase, encoded by WP_032958372.1.
- L-alanine-D-glutamate-meso-2,6-diaminoheptanedioate + ATP + UDP-N-acetylmuramate → ADP + H+ + Phosphate + UDP-N-acetylmuramoyl-L-alanyl-D-gamma-glutamyl-meso-2,6-diaminopimelate in the cytosol. UDP-N-acetylmuramate:L-alanyl-gamma-D-glutamyl-meso-diaminopimelate ligase, encoded by mpl.
- N-Acetyl-D-glucosamine(anhydrous)N-Acetylmuramyl-tripeptide + H2O → N-Acetyl-D-glucosamine + 1,6-anhydrous-N-Acetylmuramyl-tripeptide in the cytosol. N-Acetyl-D-glucosamine(anhydrous)N-Acetylmuramyl-tripeptide beta -1,4-N-acetylglucosaminidase, encoded by WP_032959596.1.
- 1,6-anhydrous-N-Acetylmuramyl-tripeptide + H2O → L-alanine-D-glutamate-meso-2,6-diaminoheptanedioate + 1,6-anhydrous-N-Acetylmuramate in the cytosol. Anhydrous-N-Acetylmuramyl-tripeptide amidase, encoded by WP_032958372.1.
- N-Acetyl-D-glucosamine(anhydrous)N-Acetylmuramyl-tetrapeptide + H2O → L-alanine-D-glutamate-meso-2,6-diaminoheptanedioate-D-alanine + N-Acetyl-D-glucosamine(anhydrous)N-Acetylmuramic acid in the periplasm. N-Acetyl-D-glucosamine(anhydrous)N-Acetylmuramyl-tetrapeptide amidase (periplasm), encoded by EL326_RS11995.
- N-Acetyl-D-glucosamine(anhydrous)N-Acetylmuramyl-tetrapeptide [periplasm] + H+ [periplasm] → N-Acetyl-D-glucosamine(anhydrous)N-Acetylmuramyl-tetrapeptide [cytosol] + H+ [cytosol]. GlcNAc-anhMurNAc tetrapeptide transport in via proton symport (periplasm), encoded by WP_032957918.1.
- N-Acetyl-D-glucosamine(anhydrous)N-Acetylmuramyl-tetrapeptide + H2O → L-alanine-D-glutamate-meso-2,6-diaminoheptanedioate-D-alanine + N-Acetyl-D-glucosamine(anhydrous)N-Acetylmuramic acid in the cytosol. N-Acetyl-D-glucosamine(anhydrous)N-Acetylmuramyl-tetrapeptide amidase, encoded by WP_032958372.1.
- L-alanine-D-glutamate-meso-2,6-diaminoheptanedioate-D-alanine + H2O → L-alanine-D-glutamate-meso-2,6-diaminoheptanedioate + D-Alanine in the cytosol. Tetrapeptide L,D-carboxypeptidase, encoded by EL326_RS03560.
- L-alanine-D-glutamate-meso-2,6-diaminoheptanedioate-D-alanine + ATP + UDP-N-acetylmuramate → ADP + H+ + Phosphate + UDP-N-acetylmuramoyl-L-alanyl-D-gamma-glutamyl-meso-2,6-diaminopimelate-D-alanine in the cytosol. UDP-N-acetylmuramate:L-alanyl-gamma-D-glutamyl-meso-diaminopimelate-D-alanine ligase, encoded by mpl.
- H2O + UDP-N-acetylmuramoyl-L-alanyl-D-gamma-glutamyl-meso-2,6-diaminopimelate-D-alanine → D-Alanine + UDP-N-acetylmuramoyl-L-alanyl-D-gamma-glutamyl-meso-2,6-diaminopimelate in the cytosol. UDP-N-acetylmuramoyl-L-alanyl-D-gamma-glutamyl-meso-2,6-diaminopimelate-D-alanine L,D-carboxypeptidase, encoded by EL326_RS03560.
- N-Acetyl-D-glucosamine(anhydrous)N-Acetylmuramyl-tetrapeptide + H2O → D-Alanine + N-Acetyl-D-glucosamine(anhydrous)N-Acetylmuramyl-tripeptide in the cytosol. N-Acetyl-D-glucosamine(anhydrous)N-Acetylmuramyl-tetrapeptide L,D-carboxypeptidase, encoded by EL326_RS03560.
- N-Acetyl-D-glucosamine(anhydrous)N-Acetylmuramyl-tetrapeptide + H2O → N-Acetyl-D-glucosamine + 1,6-anhydrous-N-Acetylmuramyl-tetrapeptide in the cytosol. N-Acetyl-D-glucosamine(anhydrous)N-Acetylmuramyl-tetrapeptide beta -1,4-N-acetylglucosaminidase, encoded by WP_032959596.1.
- 1,6-anhydrous-N-Acetylmuramyl-tetrapeptide + H2O → L-alanine-D-glutamate-meso-2,6-diaminoheptanedioate-D-alanine + 1,6-anhydrous-N-Acetylmuramate in the cytosol. Anhydrous-N-Acetylmuramyl-tetrapeptide amidase, encoded by WP_032958372.1.
- 1,6-anhydrous-N-Acetylmuramyl-tetrapeptide + H2O → D-Alanine + 1,6-anhydrous-N-Acetylmuramyl-tripeptide in the cytosol. Anhydrous-N-Acetylmuramyl-tetrapeptide L,D-carboxypeptidase, encoded by EL326_RS03560.
- H2O + Two disacharide linked murein units, pentapeptide crosslinked tetrapeptide (A2pm->D-ala) (middle of chain) → Two linked disacharide pentapeptide and tetrapeptide murein units (uncrosslinked, middle of chain) in the periplasm. Murein D,D-endopeptidase (murein5px4p) (periplasm), encoded by WP_029579461.1 or WP_032955563.1.
- H2O + Three disacharide linked murein units (tetrapeptide crosslinked tetrapeptide (A2pm->D-ala) & tetrapeptide corsslinked tetrapeptide (A2pm->D-ala)) (middle of chain) → Three disacharide linked murein units (tetrapeptide crosslinked tetrapeptide (A2pm->D-ala), one uncrosslinked tetrapaptide) (middle of chain) in the periplasm. Murein D,D-endopeptidase (murein4px4px4p) (periplasm), encoded by WP_029579461.1 or WP_032955563.1.
- Three disacharide linked murein units (tetrapeptide crosslinked tetrapeptide (A2pm->D-ala), one uncrosslinked tetrapaptide) (middle of chain) → N-Acetyl-D-glucosamine(anhydrous)N-Acetylmuramyl-tetrapeptide + Two disacharide linked murein units, tetrapeptide corsslinked tetrapeptide (A2pm->D-ala) (middle of chain) in the periplasm. Murein lytic transglycosylase (murein4px4p4p) (periplasm), encoded by mltB or WP_029577613.1 or EL326_RS00500 or WP_029580253.1 or WP_032958764.1.
- H2O + Two disacharide linked murein units, tetrapeptide corsslinked tetrapeptide (A2pm->D-ala) (middle of chain) → Two linked disacharide tetrapeptide murein units (uncrosslinked, middle of chain) in the periplasm. Murein D,D-endopeptidase (murein4px4p) (periplasm), encoded by WP_029579461.1 or WP_032955563.1.
- Two linked disacharide tetrapeptide murein units (uncrosslinked, middle of chain) → 2 N-Acetyl-D-glucosamine(anhydrous)N-Acetylmuramyl-tetrapeptide in the periplasm. Murein lytic transglycosylase (murein4p4p) (periplasm), encoded by mltB or WP_029577613.1 or EL326_RS00500 or WP_029580253.1 or WP_032958764.1.
- H2O + Two disacharide linked murein units, tripeptide crosslinked tripeptide (A2pm->A2pm) (middle of chain) → Two linked disacharide tripeptide murein units (uncrosslinked, middle of chain) in the periplasm. Murein L,D-endopeptidase (murein3px3p) (periplasm), encoded by EL326_RS12665 or EL326_RS13475 or WP_032954846.1 or EL326_RS21625.
- Two linked disacharide tripeptide murein units (uncrosslinked, middle of chain) → 2 N-Acetyl-D-glucosamine(anhydrous)N-Acetylmuramyl-tripeptide in the periplasm. Murein lytic transglycosylase (murein3p3p) (periplasm), encoded by mltB or WP_029577613.1 or EL326_RS00500 or WP_029580253.1 or WP_032958764.1.
- H2O + Two disacharide linked murein units, pentapeptide corsslinked tripeptide (A2pm->A2pm) (middle of chain) → Two linked disacharide pentapeptide and tripeptide murein units (uncrosslinked, middle of chain) in the periplasm. Murein L,D-endopeptidase (murein5px3p) (periplasm), encoded by EL326_RS12665 or EL326_RS13475 or WP_032954846.1 or EL326_RS21625.

Genes: EL326_RS03560, WP_032958372.1, EL326_RS11995, WP_032959596.1, WP_032957918.1, WP_029580201.1, WP_029579461.1, WP_032955563.1, EL326_RS12665, EL326_RS13475, WP_032954846.1, EL326_RS21625, mltB, WP_029577613.1, EL326_RS00500, WP_029580253.1, WP_032958764.1, mpl

Subsystem: Murein Recycling